One subsystem of Gut microbiome atlas model msp_0223, a genome-scale metabolic model of [Clostridium] sp. L2-50 (metagenomic species pangenome msp_0223): 8 reactions.
The model file names no subsystems; reactions are grouped by the subsystem or pathway that their identifiers have in BiGG, VMH, KEGG or MetaCyc, so a group may be only a fragment of its pathway.

1. acetaldehyde:NAD+ oxidoreductase (CoA-acetylating), EC 1.2.1.10
   NAD + CoA + Acetaldehyde -> NADH + Acetyl-CoA + H+  (cytosol)

2. L-Phenylalanine:2-oxoglutarate aminotransferase, EC 2.6.1.1, 2.6.1.1, 2.6.1.9, 2.6.1.5, 2.6.1.57, 2.6.1.58, 2.6.1.9
   2-Oxoglutarate + L-Phenylalanine <-> L-Glutamate + Phenylpyruvate  (cytosol)

3. 4-hydroxy-2-oxopentanoate pyruvate-lyase, EC 4.1.3.39
   Pyruvate + Acetaldehyde <-> 4-Hydroxy-2-oxovalerate  (cytosol)

4. Succinyl-CoA:acetyl-CoA C-acyltransferase, EC 2.3.1.16, 2.3.1.174
   CoA + 3-Oxoadipyl-CoA -> Acetyl-CoA + Succinyl-CoA  (cytosol)

5. N-Benzoylglycine amidohydrolase, EC 3.5.1.32
   H2O + Hippurate <-> Glycine + Benzoate  (cytosol)

6. S-Adenosyl-L-methionine:caffeoyl-CoA 3-O-methyltransferase, EC 2.1.1.104
   S-Adenosyl-L-methionine + Caffeoyl-CoA -> S-Adenosyl-homocysteine + H+ + Feruloyl-CoA  (cytosol)

7. Phenylacetate:CoA ligase, EC 6.2.1.30
   ATP + CoA + PACT -> PPi + AMP + Phenylacetyl-CoA  (cytosol)

8. (S)-3-hydroxyacyl-CoA:NAD+ oxidoreductase, EC 1.1.1.35
   NADH + H+ + 3-Oxoadipyl-CoA -> NAD + (3S)-3-Hydroxyadipyl-CoA  (cytosol)

Subsystem: Phenylalanine metabolism